One subsystem of KP (mendessoares/MMinte), a genome-scale metabolic model of Klebsiella pneumoniae subsp. pneumoniae MGH 78578: 5 reactions and 5 genes.
The model file names no subsystems; reactions are grouped by the subsystem or pathway that their identifiers have in BiGG, VMH, KEGG or MetaCyc, so a group may be only a fragment of its pathway.

1. Cadaverine aminotranferase
   1,5-Diaminopentane + 2-Oxoglutarate => glu-L + H2O + H+ + Piperideine  (cytosol)

2. 5-aminopentanoate:2-oxoglutarate aminotransferase, EC 2.6.1.48
   5-Aminopentanoate + 2-Oxoglutarate <=> glu-L + 5-Oxopentanoate  (cytosol)
   Genes: KPN_00255

3. glutarate-semialdehyde:NAD+ oxidoreductase, EC 1.2.1.20
   H2O + Nicotinamide adenine dinucleotide + 5-Oxopentanoate <=> Glutarate + 2 H+ + Nicotinamide adenine dinucleotide - reduced  (cytosol)
   Genes: KPN_00256 or KPN_04772

4. glutaryl-CoA synthetase, EC 6.2.1.6
   ATP C10H12N5O13P3 + Coenzyme A + Glutarate => ADP C10H12N5O10P2 + Glutaryl-CoA mitochondria + Phosphate  (cytosol)
   Genes: KPN_00735

5. Piperideine dehydrogenase, EC 1.5.1
   2 H2O + Nicotinamide adenine dinucleotide + Piperideine => 5-Aminopentanoate + H+ + Nicotinamide adenine dinucleotide - reduced  (cytosol)
   Genes: KPN_03537

Subsystem: Lysine metabolism